# Cardiolipin Biosynthesis CL(a-13:0/i-12:0/i-16:0/a-25:0)[rac] (PW381600)

Organism: Homo sapiens
Category: Metabolic

## Reactions among these elements
1. Dihydroxyacetone phosphate + NADH => Glycerol 3-phosphate + NAD; enzyme: Glycerol-3-phosphate dehydrogenase [NAD(+)], cytoplasmic (GPD1)
2. Anteisotridecanoyl-CoA + Glycerol 3-phosphate => Coenzyme A + LysoPA(a-13:0/0:0); enzyme: Glycerol-3-phosphate acyltransferase (GPAM)
3. LysoPA(a-13:0/0:0) + Isododecanoyl-CoA => PA(a-13:0/i-12:0) + Coenzyme A; enzyme: 1-Acyl-sn-glycerol-3-phosphate acyltransferase epsilon (AGPAT5)
4. Cytidine triphosphate + PA(a-13:0/i-12:0) => Pyrophosphate + CDP-DG(a-13:0/i-12:0); enzyme: Phosphatidate cytidylyltransferase 2 (CDS2)
5. CDP-DG(a-13:0/i-12:0) + Glycerol 3-phosphate => PGP(a-13:0/i-12:0) + Cytidine monophosphate; enzyme: CDP-diacylglycerol--glycerol-3-phosphate 3-phosphatidyltransferase, mitochondrial (PGS1)

## Proteins
Glycerol-3-phosphate dehydrogenase [NAD(+)], cytoplasmic (GPD1, P21695); 1-Acyl-sn-glycerol-3-phosphate acyltransferase epsilon (AGPAT5, Q9NUQ2); Phosphatidate cytidylyltransferase 2 (CDS2, O95674); CDP-diacylglycerol--glycerol-3-phosphate 3-phosphatidyltransferase, mitochondrial (PGS1, Q32NB8); Phosphatidylglycerophosphatase and protein-tyrosine phosphatase 1 (PTPMT1, Q8WUK0); Cardiolipin synthase (CRLS1, Q9UJA2); Glycerol-3-phosphate acyltransferase

## Genes in the diagram
GPAM

## Metabolites
Anteisotridecanoyl-CoA; CDP-DG(a-13:0/i-12:0); CDP-DG(i-16:0/a-25:0); Coenzyme A; Cytidine monophosphate; Cytidine triphosphate; Dihydroxyacetone phosphate; Glycerol 3-phosphate; Hydrogen Ion; Isododecanoyl-CoA; LysoPA(a-13:0/0:0); NAD; NADH; PA(a-13:0/i-12:0); PG(16:0/16:0); PGP(a-13:0/i-12:0); Phosphate; Pyrophosphate; Water

## Summary
Cardiolipin (CL) is an important component of the inner mitochondrial membrane where it constitutes about 20% of the total lipid composition. It is essential for the optimal function of numerous enzymes that are involved in mitochondrial energy metabolism (Wikipedia). Cardiolipin biosynthesis occurs mainly in the mitochondria, but there also exists an alternative synthesis route for CDP-diacylglycerol that takes place in the endoplasmic reticulum. This second route may supplement this pathway. All membrane-localized enzymes are coloured dark green in the image. First, dihydroxyacetone phosphate (or glycerone phosphate) from glycolysis is used by the cytosolic enzyme glycerol-3-phosphate dehydrogenase [NAD(+)] to synthesize sn-glycerol 3-phosphate. Second, the mitochondrial outer membrane enzyme glycerol-3-phosphate acyltransferase esterifies an acyl-group to the sn-1 position of sn-glycerol 3-phosphate to form 1-acyl-sn-glycerol 3-phosphate (lysophosphatidic acid or LPA). Third, the enzyme 1-acyl-sn-glycerol-3-phosphate acyltransferase converts LPA into phosphatidic acid (PA or 1,2-diacyl-sn-glycerol 3-phosphate) by esterifying an acyl-group to the sn-2 position of the glycerol backbone. PA is then transferred to the inner mitochondrial membrane to continue cardiolipin synthesis. Fourth, magnesium-dependent phosphatidate cytidylyltransferase catalyzes the conversion of PA into CDP-diacylglycerol. Fifth, CDP-diacylglycerol--glycerol-3-phosphate 3-phosphatidyltransferase synthesizes phosphatidylglycerophosphate (PGP). Sixth, phosphatidylglycerophosphatase and protein-tyrosine phosphatase dephosphorylates PGP to form phosphatidylglycerol (PG). Last, cardiolipin synthase catalyzes the synthesis of cardiolipin by transferring a phosphatidyl group from a second CDP-diacylglycerol to PG. It requires a divalent metal cation cofactor.

## References
PMID 16678169, PMID 21173190, PMID 22409430, PMID 16460752